Triacylglycerol Degradation TG(18:1(9Z)/18:1(11Z)/18:3(9Z,12Z,15Z)) (SMP0012798, PW013661)

Organism: Arabidopsis thaliana
Category: Metabolite Pathway / Metabolic

Summary:
In higher plants, the primary seed storage reserve is triacylglycerol rather than carbohydrates. Thus, triacylglycerol degradation is an important pathway from which plants obtain energy for growth. First, triacylglycerol lipase, an enzyme localized to the oil body (storage vacuole) membrane, catalyzes the conversion of a triglyceride into a 1,2-diglyceride. Second, the predicted enzyme diglyceride lipase (coloured orange in the image) is theorized to catalyze the conversion of a 1,2-diglyceride iinto a 2-acylglycerol. Third, a 2-acylglycerol is spontaneously converted into a 1-monoglyceride. Fourth, acylhydrolase catalyzes the conversion of a 1-monoglyceride into glycerol. Fifth, glycerol kinase catalyzes the conversion of glycerol into glycerol 3-phosphate. Sixth, glycerol-3-phosphate dehydrogenase (coloured dark green in the image), localized to the mitochondrial inner membrane, catalyzes the conversion of glycerol 3-phosphate into glycerone phosphate.

Steps:
1. Water + TG(18:1(9Z)/18:1(11Z)/18:3(9Z,12Z,15Z)) => DG(18:1(9Z)/18:1(11Z)/0:0) + Alpha-Linolenic acid + Hydrogen Ion; catalyst: triacylglycerol lipase (SDP1); EC 3.1.1.3
2. Water + DG(18:1(9Z)/18:1(11Z)/0:0) => Oleic acid + Hydrogen Ion + MG(0:0/18:1(11Z)/0:0); catalyst: diglyceride lipase (?); EC 3.1.1.34/3.1.1.79
3. MG(0:0/18:1(11Z)/0:0) => MG(18:1(11Z)/0:0/0:0); spontaneous
4. Water + MG(18:1(11Z)/0:0/0:0) => Glycerol + Hydrogen Ion + cis-Vaccenic acid; catalyst: acylhydrolase (DSEL); EC 3.1.1.23
5. Glycerol + Adenosine triphosphate <=> Adenosine diphosphate + Hydrogen Ion + Glycerol 3-phosphate; catalyst: glycerol kinase (NHO1); EC 2.7.1.30
6. Transport: Glycerol 3-phosphate [Cytosol] => Glycerol 3-phosphate [Mitochondrial Inner Membrane]; transporter: glycerol 3-phosphate transporter (?)
7. Glycerol 3-phosphate + an electron-transfer quinone => Glycerone phosphate + electron-transfer quinol; catalyst: glycerol-3-phosphate dehydrogenase (SDP6); EC 1.1.5.3

Linked pathways:
diacylglycerol and triacylglycerol biosynthesis via TG(18:1(9Z)/18:1(11Z)/18:3(9Z,12Z,15Z))

Proteins:
glycerol kinase (NHO1, Q9M8L4); acylhydrolase (DSEL, O49523); glycerol 3-phosphate transporter (?, Z0Z000); glycerol-3-phosphate dehydrogenase (SDP6, Q9SS48); diglyceride lipase (?, Z0Z000); triacylglycerol lipase (SDP1, Q9LZA6)

Metabolites:
Adenosine diphosphate; Adenosine triphosphate; Alpha-Linolenic acid; DG(18:1(9Z)/18:1(11Z)/0:0); Glycerol; Glycerol 3-phosphate; Glycerone phosphate; Hydrogen Ion; MG(0:0/18:1(11Z)/0:0); MG(18:1(11Z)/0:0/0:0); Oleic acid; TG(18:1(9Z)/18:1(11Z)/18:3(9Z,12Z,15Z)); Water; an electron-transfer quinone; cis-Vaccenic acid; electron-transfer quinol

References:
PMID 22303259, PMID 21477884, PMID 14756771, PMID 12586344, PMID 11130712, PMID 27862469, PMID 11130713